A KEGG organism pathway
Organism: Pseudomonas sp. HLS-6
Genes are placed on KEGG's reference pathway by orthology. The organism may not use every step.
Only part of this genome's gene assignments is listed here.

Reactions
  Thiamin monophosphate => Thiamin diphosphate. ATP + Thiamin monophosphate <=> ADP + Thiamin diphosphate (R00617, EC 2.7.4.16). Catalysed by thiamine-monophosphate kinase: thiL (CS390_21710).

This pathway is Thiamine metabolism - Pseudomonas sp. HLS-6.
KEGG pathway pshl00730
Class: Metabolism > Metabolism of cofactors and vitamins
